# Cardiolipin Biosynthesis CL(18:3(6Z,9Z,12Z)/18:3(6Z,9Z,12Z)/18:3(6Z,9Z,12Z)/20:1(11Z)) (SMP0082025, PW083041)

Organism: Arabidopsis thaliana
Category: Metabolite Pathway / Metabolic

## Reactions and transport
1. NADH + Dihydroxyacetone phosphate + Hydrogen Ion => NAD + Glycerol 3-phosphate; enzyme: Glycerol-3-phosphate dehydrogenase [NAD(+)], chloroplastic (DHAPRD)
2. gamma-Linolenoyl-CoA + Glycerol 3-phosphate => Coenzyme A + LPA(18:3(6Z,9Z,12Z)/0:0); enzyme: glycerol-3-phosphate acyltransferase 1 (GPAT1)
3. LPA(18:3(6Z,9Z,12Z)/0:0) + gamma-Linolenoyl-CoA => Coenzyme A + PA(18:3(6Z,9Z,12Z)/18:3(6Z,9Z,12Z)); enzyme: 1-acyl-sn-glycerol-3-phosphate acyltransferase 3 (LPAT3)
4. Transport: PA(18:3(6Z,9Z,12Z)/18:3(6Z,9Z,12Z)) [Mitochondrial Outer Membrane] => PA(18:3(6Z,9Z,12Z)/18:3(6Z,9Z,12Z)) [Mitochondrial Inner Membrane]
5. Cytidine triphosphate + PA(18:3(6Z,9Z,12Z)/18:3(6Z,9Z,12Z)) => CDP-DG(18:3(6Z,9Z,12Z)/18:3(6Z,9Z,12Z)) + Pyrophosphate; enzyme: Phosphatidate cytidylyltransferase 1 (CDS1); EC 2.7.7.41
6. CDP-DG(18:3(6Z,9Z,12Z)/18:3(6Z,9Z,12Z)) + Glycerol 3-phosphate => Cytidine monophosphate + PGP(18:3(6Z,9Z,12Z)/18:3(6Z,9Z,12Z)); enzyme: CDP-diacylglycerol--glycerol-3-phosphate 3-phosphatidyltransferase 1, chloroplastic (PGP1); EC 2.7.8.5
7. Water + PGP(18:3(6Z,9Z,12Z)/18:3(6Z,9Z,12Z)) => PG(18:3(6Z,9Z,12Z)/18:3(6Z,9Z,12Z)) + Phosphate; enzyme: Putative dual specificity protein phosphatase DSP8 (AT2G35680)
8. CDP-DG(18:3(6Z,9Z,12Z)/20:1(11Z)) + PG(18:3(6Z,9Z,12Z)/18:3(6Z,9Z,12Z)) => Cytidine monophosphate + CL(18:3(6Z,9Z,12Z)/18:3(6Z,9Z,12Z)/18:3(6Z,9Z,12Z)/20:1(11Z)); enzyme: Cardiolipin synthase (CMP-forming), mitochondrial (CLS)

## Linked pathways
Glycolysis via Dihydroxyacetone phosphate

## Proteins
Cardiolipin synthase (CMP-forming), mitochondrial (CLS, Q93YW7); Phosphatidate cytidylyltransferase 1 (CDS1, O04928); 1-acyl-sn-glycerol-3-phosphate acyltransferase 3 (LPAT3, Q9SYC8); Putative dual specificity protein phosphatase DSP8 (AT2G35680, Q9ZQP1); glycerol-3-phosphate acyltransferase 1 (GPAT1, Q9SHJ5); CDP-diacylglycerol--glycerol-3-phosphate 3-phosphatidyltransferase 1, chloroplastic (PGP1, O80952); Glycerol-3-phosphate dehydrogenase [NAD(+)] 1, chloroplastic (DHAPRD, Q9SCX9)

## Metabolites
CDP-DG(18:3(6Z,9Z,12Z)/18:3(6Z,9Z,12Z)); CDP-DG(18:3(6Z,9Z,12Z)/20:1(11Z)); CL(18:3(6Z,9Z,12Z)/18:3(6Z,9Z,12Z)/18:3(6Z,9Z,12Z)/20:1(11Z)); Coenzyme A; Cytidine monophosphate; Cytidine triphosphate; Dihydroxyacetone phosphate; Glycerol 3-phosphate; Hydrogen Ion; LPA(18:3(6Z,9Z,12Z)/0:0); NAD; NADH; PA(18:3(6Z,9Z,12Z)/18:3(6Z,9Z,12Z)); PG(18:3(6Z,9Z,12Z)/18:3(6Z,9Z,12Z)); PGP(18:3(6Z,9Z,12Z)/18:3(6Z,9Z,12Z)); Phosphate; Pyrophosphate; Water; gamma-Linolenoyl-CoA

## Description
Cardiolipin (CL) is an important component of the inner mitochondrial membrane, and it is essential for the optimal function of numerous enzymes that are involved in mitochondrial energy metabolism (Wikipedia). Cardiolipin biosynthesis occurs mainly in the mitochondria. All membrane-localized enzymes are coloured dark green in the image. First, dihydroxyacetone phosphate (or glycerone phosphate) from glycolysis is used by the chloroplastic enzyme glycerol-3-phosphate dehydrogenase [NAD(+)] to synthesize sn-glycerol 3-phosphate. Second, the mitochondrial enzyme glycerol-3-phosphate acyltransferase esterifies an acyl-group to the sn-1 position of sn-glycerol 3-phosphate to form 1-acyl-sn-glycerol 3-phosphate (lysophosphatidic acid or LPA). Third, the enzyme 1-acyl-sn-glycerol-3-phosphate acyltransferase converts LPA into phosphatidic acid (PA or 1,2-diacyl-sn-glycerol 3-phosphate) by esterifying an acyl-group to the sn-2 position of the glycerol backbone. PA is then transferred to the inner mitochondrial membrane to continue cardiolipin synthesis. Fourth, magnesium-dependent phosphatidate cytidylyltransferase catalyzes the conversion of PA into CDP-diacylglycerol. Fifth, CDP-diacylglycerol--glycerol-3-phosphate 3-phosphatidyltransferase synthesizes phosphatidylglycerophosphate (PGP). Sixth, phosphatidylglycerophosphatase and protein-tyrosine phosphatase dephosphorylates PGP to form phosphatidylglycerol (PG). Last, cardiolipin synthase catalyzes the synthesis of cardiolipin by transferring a phosphatidyl group from a second CDP-diacylglycerol to PG. It requires a divalent metal cation cofactor.

## References
PMID 22409430, PMID 22303259, PMID 9628582, PMID 27862469, PMID 14593172, PMID 12897259, PMID 11130712, PMID 14993207, PMID 9085581, PMID 12068104, PMID 10617197